360107.7 (emmamglass/ProbioticsAndWomensHealth), a genome-scale metabolic model of Campylobacter hominis ATCC BAA-381: subsystems with one or two reactions
The model file names no subsystems; reactions are grouped by the subsystem or pathway that their identifiers have in BiGG, VMH, KEGG or MetaCyc, so a group may be only a fragment of its pathway.
Identifiers like cha:CHAB381_0126 are KEGG genes, often of other species, which seem to stand in for this genome's matching genes.

Ether lipid metabolism
1. Plasmanylcholine 2-acylhydrolase, EC 3.1.1.4
   1-Radyl-2-acyl-sn-glycero-3-phosphocholine + H2O ⇌ Carboxylic acid + 1-Alkyl-sn-glycero-3-phosphocholine + H+  (cytosol)
   Genes: cha:CHAB381_0126
2. Plasmenylethanolamine 2-acylhydrolase, EC 3.1.1.4
   Plasmenylethanolamine + H2O ⇌ 1-Alkenylglycerophosphoethanolamine + Carboxylic acid + H+  (cytosol)
   Genes: cha:CHAB381_0126

superpathway of seleno-compound metabolism
1. O3-Acetyl-L-serine acetate-lyase (adding hydrogen sulfide), EC 2.5.1.47
   O-Acetyl-L-serine + Selenide ⇌ Selenocysteine + Acetate  (cytosol)
   Genes: cha:CHAB381_0889

D-Arginine and D-ornithine metabolism
1. D-Arginine:2-oxoglutarate aminotransferase, EC 2.6.1.21
   D-Arginine + 2-Oxo acid ⇌ 2-Oxo-5-guanidinopentanoate + D-Amino acid  (cytosol)
   Genes: cha:CHAB381_1083
2. D-Ornithine:2-oxoglutarate aminotransferase, EC 2.6.1.21
   D-Ornithine + 2-Oxo acid ⇌ 2-Oxo-5-aminovalerate + D-Amino acid  (cytosol)
   Genes: cha:CHAB381_1083

Lysine degradation
1. D-Lysine:2-oxocarboxylate aminotransferase, EC 2.6.1.21
   D-Lysine + 2-Oxo acid ⇌ 2-Oxo-6-aminocaproate + D-Amino acid  (cytosol)
   Genes: cha:CHAB381_1083
2. glutarate-semialdehyde:NAD+ oxidoreductase, EC 1.2.1.20
   5-Oxopentanoate + H2O + NAD ⇌ Glutarate + NADH + 2 H+  (cytosol)
   Genes: cha:CHAB381_1497

D-Glutamine and D-glutamate metabolism
1. UDP-N-acetylmuramate:L-alanine ligase (ADP-forming), EC 6.3.2.8
   L-Alanine + UDP-MurNAc + ATP → UDP-N-acetylmuramoyl-L-alanine + ADP + Phosphate + H+  (cytosol)
   Genes: cha:CHAB381_1690
2. UDP-N-acetylmuramoyl-L-alanine:D-glutamate ligase(ADP-forming), EC 6.3.2.9
   UDP-N-acetylmuramoyl-L-alanine + ATP + D-Glutamate → UDP-N-acetylmuramoyl-L-alanyl-D-glutamate + ADP + Phosphate + H+  (cytosol)
   Genes: cha:CHAB381_1595

N-Glycan biosynthesis
1. GDPmannose:dolichyl-phosphate O-beta-D-mannosyltransferase, EC 2.4.1.83
   GDP-mannose + Dolichyl phosphate + H+ ⇌ Dolichyl phosphate D-mannose + GDP  (cytosol)
   Genes: bpip:BPP43_03750

Aminoacyl-tRNA biosynthesis
1. Glu-Trna(Gln):L-Glutamine Amido-Ligase(Adp-Forming), EC 6.3.5.7
   Glu-tRNA(Gln) + H2O + ATP + L-Glutamine ⇌ Gln-tRNA(Gln) + ADP + Phosphate + L-Glutamate + H+  (cytosol)
   Genes: cha:CHAB381_0944 or cha:CHAB381_1642 or cha:CHAB381_0907
2. Asp-tRNA(Asn):L-glutamine amido-ligase (ADP-forming), EC 6.3.5.6
   Asn-tRNA(Asn) + ADP + Phosphate + L-Glutamate + 2 H+ ⇌ Asp-tRNA(Asn) + H2O + ATP + L-Glutamine  (cytosol)
   Genes: cha:CHAB381_0944 or cha:CHAB381_1642 or cha:CHAB381_0907

Fatty acid elongation
1. Palmitoyl-Coa Deacylase, EC 3.1.2.2, 3.1.2.22
   Palmitoyl-CoA + H2O → Palmitate + CoA + H+  (cytosol)
   Genes: hhy:Halhy_3688

Fluorobenzoate degradation
1. 5-fluoromuconolactone lactonohydrolase, EC 3.1.1.45
   5-Fluoromuconolactone + H2O ⇌ F- + 2 H+ + Maleylacetate  (cytosol)
   Genes: xba:C7S18_18470
2. 4-fluoromuconolactone lactonohydrolase, EC 3.1.1.45
   4-Fluoromuconolactone + H2O ⇌ 2 H+ + F- + Maleylacetate  (cytosol)
   Genes: xba:C7S18_18470

Toluene degradation
1. Dienelactone Hydrolase, EC 3.1.1.45
   2-Chloro-5-methyl-cis-dienelactone + H2O ⇌ 2-Chloro-5-methylmaleylacetate + H+  (cytosol)
   Genes: xba:C7S18_18470
2. Dienelactone Hydrolase, EC 3.1.1.45
   3-Chloro-2-methylmaleylacetate + H+ → 3-Chloro-2-methyldienelactone + H2O  (cytosol)
   Genes: xba:C7S18_18470

molybdenum cofactor biosynthesis
1. ATP:molybdopterin adenylyltransferase, EC 2.7.7.75
   Molybdopterin + ATP ⇌ 5'-O-{[({[(5aR,8R,9aR)-2-amino-4-oxo-6-sulfanyl-7-sulfido-3,5,5a,8,9a,10-hexahydro-4H-pyrano[3,2-g]pteridin-8-yl]methoxy}phosphinato)oxy]phosphinato}adenosine + PPi  (cytosol)
   Genes: cha:CHAB381_1070
2. Adenylyl-Molybdopterin:Molybdate Molybdate Transferase (Amp-Forming), EC 2.10.1.1
   Molybdate + H+ + 5'-O-{[({[(5aR,8R,9aR)-2-amino-4-oxo-6-sulfanyl-7-sulfido-3,5,5a,8,9a,10-hexahydro-4H-pyrano[3,2-g]pteridin-8-yl]methoxy}phosphinato)oxy]phosphinato}adenosine ⇌ Mo-molybdopterin + H2O + AMP  (cytosol)
   Genes: fpl:Ferp_1948 or aai:AARI_04680 or cha:CHAB381_0011 or cha:CHAB381_0920 or iva:Isova_2221

Drug metabolism - other enzymes
1. 6-thioinosine 5'-monophosphate:NAD+ oxidoreductase, EC 1.1.1.205
   6-Thioinosine 5'-monophosphate + H2O + NAD ⇌ 6-Thioxanthine 5'-monophosphate + NADH + H+  (cytosol)
   Genes: cha:CHAB381_0908
2. 6-Thioxanthine 5'-Monophosphate:L-Glutamine Amido-Ligase (Amp-Forming), EC 6.3.5.2
   H2O + ATP + L-Glutamine + 6-Thioxanthine 5'-monophosphate ⇌ 6-Thioguanosine monophosphate + PPi + AMP + L-Glutamate + 3 H+  (cytosol)
   Genes: cha:CHAB381_0638 or cha:CHAB381_0625

Taurine and hypotaurine metabolism
1. Acetyl-Coa:Phosphate Acetyltransferase, EC 2.3.1.8
   Phosphate + Acetyl-CoA ⇌ Acetylphosphate + CoA  (cytosol)
   Genes: cha:CHAB381_1163
2. Acetate Kinase (Ec:2.7.2.1), EC 2.7.2.15
   ATP + Acetate ⇌ ADP + Acetylphosphate  (cytosol)
   Genes: cha:CHAB381_1162

Tyrosine metabolism
1. 3-Fumarylpyruvate Fumarylhydrolase, EC 3.7.1.-, 3.7.1.20, 3.7.1.5
   3-Fumarylpyruvate + H2O → Pyruvate + H+ + Fumarate  (cytosol)
   Genes: vne:CFK40_00345
2. 4-Hydroxyphenylpyruvate:oxygen oxidoreductase (decarboxylating), EC 1.2.3.13
   2 p-hydroxyphenylpyruvate + O2 → 2 4-Hydroxyphenylacetate + 2 CO2  (cytosol)

Biosynthesis of unsaturated fatty acids
1. rxn07573, EC 1.1.1.-
   3-Oxostearoyl-CoA + NADPH + H+ ⇌ 3-Hydroxystearoyl-CoA + NADP  (cytosol)
   Genes: cha:CHAB381_0231 or pmx:PERMA_1399

Fatty Acid Degradation
1. Aldehyde:NAD+ oxidoreductase, EC 1.2.1.3, 1.2.1.5
   RCHO + H2O + NAD ⇌ Fatty acid + NADH + 2 H+  (cytosol)
   Genes: cha:CHAB381_1759

Pentose and glucuronate interconversions
1. 2,5-dioxopentanoate:NADP+ 5-oxidoreductase, EC 1.2.1.26, 1.2.1.3
   2,5-Dioxopentanoate + H2O + NADP ⇌ NADPH + 2-Oxoglutarate + 2 H+  (cytosol)
   Genes: cha:CHAB381_1759
2. GALU, EC 2.7.7.9
   UTP + Glucose-1-phosphate ⇌ PPi + UDP-glucose  (cytosol)
   Genes: cha:CHAB381_0523

Limonene and pinene degradation
1. Aldehyde:NAD+ oxidoreductase, EC 1.2.1.3
   Perillaldehyde + H2O + NAD ⇌ Perillic acid + NADH + 2 H+  (cytosol)
   Genes: cha:CHAB381_1759

Ascorbate and aldarate metabolism
1. D-Glucuronolactone:NAD+ oxidoreductase, EC 1.2.1.3
   Glucurone + 2 H2O + NAD ⇌ D-Glucarate + NADH + 3 H+  (cytosol)
   Genes: cha:CHAB381_1759

Kdo transfer to lipid IVA III (Chlamydia)
1. Cmp-3-Deoxy-D-Manno-Oct-2-Ulosonate:(Kdo)2-Lipid Iva 3-Deoxy-D-Manno-Oct-2-Ulosonate Transferase [(2->8) Glycosidic Bond-Forming], EC 2.4.99.14
   CMP-KDO + kdo2-lipid iva ⇌ Kdo3-lipid IVA + CMP + H+  (cytosol)
   Genes: gdj:Gdia_3122 or cha:CHAB381_0705

Phenylpropanoid biosynthesis
1. phenylacrylic acid decarboxylase, EC 4.1.1.-
   4-Coumarate + H+ → 4-Vinylphenol + CO2  (cytosol)
   Genes: cha:CHAB381_0922
2. rxn02415, EC 4.1.1.-
   Caffeate + H+ → 3,4-Dihydroxystyrene + CO2  (cytosol)
   Genes: cha:CHAB381_0922

superpathway of (Kdo)2-lipid A biosynthesis
1. D-Arabinose-5-Phosphate Aldose-Ketose-Isomerase, EC 5.3.1.13
   D-Ribulose5-phosphate ⇌ D-Arabinose5-phosphate  (cytosol)
   Genes: cha:CHAB381_1749

C5-Branched dibasic acid metabolism
1. Itaconate--CoA ligase (ADP-forming), EC 6.2.1.5
   Itaconate + ATP + CoA ⇌ Itaconyl-CoA + ADP + Phosphate  (cytosol)
   Genes: cha:CHAB381_1137 or cha:CHAB381_1138

Carbon fixation in photosynthetic organisms
1. Transketolase, Putative, EC 2.2.1.1
   D-fructose-6-phosphate + Glyceraldehyde3-phosphate ⇌ D-Xylulose5-phosphate + D-Erythrose4-phosphate  (cytosol)
   Genes: cha:CHAB381_0202
2. Sedoheptulose 1,7-Bisphosphate D-Glyceraldehyde-3-Phosphate-Lyase, EC 4.1.2.-, 4.1.2.13
   Glycerone-phosphate + D-Erythrose4-phosphate ⇌ Sedoheptulose 1,7-bisphosphate  (cytosol)
   Genes: cha:CHAB381_1220 or cure:CUREO_1156

Biosynthesis of ansamycins
1. 1-deoxy-1-imino-D-erythrose 4-phosphate synthase, EC 2.2.1.1
   Aminofructose 6-phosphate + ribose-5-phosphate ⇌ Iminoerythrose 4-phosphate + Sedoheptulose7-phosphate  (cytosol)
   Genes: cha:CHAB381_0202

Galactose metabolism
1. 4-epimerase, EC 5.1.3.2
   UDP-glucose ⇌ UDP-galactose  (cytosol)
   Genes: cha:CHAB381_0783

cyanate degradation
1. Carbonic acid hydro-lyase, EC 4.2.1.1
   H+ + H2CO3 ⇌ H2O + CO2  (cytosol)
   Genes: cha:CHAB381_0012

Styrene degradation
1. Acrylamidase, EC 3.5.1.4
   Acrylamide + H2O → Acrylate + NH3  (cytosol)
   Genes: lagg:B0E33_10030
2. NIT2 (NITRILASE 2), EC 3.5.5.1
   NH3 + PACT → Benzyl cyanide + 2 H2O + H+  (cytosol)
   Genes: cha:CHAB381_0911

Caprolactam degradation
1. N-cyclohexylformamide hydro-lyase, EC 4.2.1.103
   N-Cyclohexylformamide + H+ ⇌ Cyclohexyl isocyanide + H2O  (cytosol)
   Genes: cco:CCC13826_1476

Cyanoamino acid metabolism
1. alpha-Aminopropiononitrile aminohydrolase, EC 3.5.5.1
   alpha-Aminopropiononitrile + 2 H2O + H+ ⇌ NH3 + D-Alanine  (cytosol)
   Genes: cha:CHAB381_0911
2. gamma-Amino-gamma-cyanobutanoate aminohydrolase, EC 3.5.5.1
   4-Amino-4-cyanobutanoic acid + 2 H2O ⇌ NH3 + D-Glutamate  (cytosol)
   Genes: cha:CHAB381_0911

Starch and sucrose metabolism
1. UDP glucuronic epimerase, EC 5.1.3.6
   UDPglucuronate ⇌ UDPgalacturonate  (cytosol)
   Genes: deo:CAY53_10930

benzoyl-CoA degradation I (aerobic)
1. Benzoyl-Coa,Nadph:Oxygen Oxidoreductase (2,3-Hydroxylating), EC 1.14.12.21, 1.14.13.208
   Benzoyl-CoA + NADPH + O2 + H+ → 2,3-Dihydro-2,3-dihydroxybenzoyl-CoA + H2O + NADP  (cytosol)
   Genes: ctt:CtCNB1_0065

Inositol phosphate metabolism
1. D-Chiro-Inositol:Nad+ Oxidoreductase, EC 1.1.1.18, 1.1.1.369
   (+)-chiro-inositol + NAD ⇌ (2R,3R,4S,5S,6R)-2,3,4,5,6-pentahydroxycyclohexanone + NADH + H+  (cytosol)
   Genes: cspf:CSF_1180

Streptomycin biosynthesis
1. myo-Inositol:NAD+ 2-oxidoreductase, EC 1.1.1.18
   L-Inositol + NAD ⇌ 2-Inosose + NADH + H+  (cytosol)
   Genes: cspf:CSF_1180

S-methyl-5'-thioadenosine degradation III
1. S-Methyl-5'-Thioadenosine Amidohydrolase, EC 3.5.4.31
   H2O + H+ + 5-Methylthioadenosine ⇌ 5'-Deoxy-5'-methylthioinosine + NH3  (cytosol)
   Genes: mvn:Mevan_0800

assimilatory sulfate reduction II
1. SULFITE-REDUCTASE-FERREDOXIN-RXN, EC 1.8.7.1
   6 Oxidized-ferredoxins + 3 H2O + H2S ⇌ 6 Reduced-ferredoxins + 6 H+ + Sulfite  (cytosol)

L-leucine degradation I
1. 2Keto-4Methyl-Pentanoate-Dehydrog-Rxn.M, EC 1.2.1.25
   NAD + CoA + 4MOP ⇌ NADH + CO2 + Isovaleryl-CoA  (cytosol)

L-lysine biosynthesis I
1. L-Aspartate-4-Semialdehyde Hydro-Lyase (Adding Pyruvate And Cyclizing), EC 4.2.1.52
   Pyruvate + L-Aspartate4-semialdehyde → Dihydrodipicolinate + 2 H2O + H+  (cytosol)

rubber biosynthesis
1. Farnesyl Diphosphate:Isopentenyl Diphosphate Farnesyl Cistransferase, EC 2.5.1.-
   Isopentenyldiphosphate + Farnesyldiphosphate → trans,trans,cis-Geranylgeranyl diphosphate + PPi + H+  (cytosol)

nitrogen fixation II (flavodoxin)
1. Reduced Flavodoxin:Dinitrogen Oxidoreductase (Atp-Hydrolysing), EC 1.19.6.1
   6 Reduced-flavodoxins + H2O + ATP + 7 H+ + N2 ⇌ 6 Oxidized-flavodoxins + ADP + Phosphate + 2 NH3  (cytosol)

poly(ribitol phosphate) wall teichoic acid biosynthesis I (B. subtilis)
1. Udp-N-Acetyl-D-Mannosamine:N-Acetyl-Beta-D-Glucosaminyldiphosphoundecaprenol Beta-1,4-N-Acetylmannosaminyltransferase, EC 2.4.1.187
   Undecaprenyl diphospho N-acetyl-glucosamine + UDP-N-acetyl-D-mannosamine ⇌ N-Acetyl-beta-D-mannosaminyl-1,4-N-acetyl-D- glucosaminyldiphosphoundecaprenol + UDP  (cytosol)

pyoverdine I biosynthesis
1. rxn42091_c
   L-2,4-Diaminobutyrate + 2 N5-formyl-N5-hydroxy-L-ornithine + 11 ATP + L-Glutamate + L-Lysine + L-Arginine + 2 L-Serine + L-Tyrosine + 2 L-Threonine ⇌ ferribactin + H2O + 11 PPi + 11 AMP + 22 H+  (cytosol)
2. RXN-11126
   2 N5-formyl-N5-hydroxy-L-ornithine + L-Glutamate + L-Lysine + L-Arginine + 2 L-Serine + L-Tyrosine + 2 L-Threonine + L-2,4-Diaminobutyrate ⇌ ferribactin + 12 H2O  (cytosol)

L-methionine biosynthesis IV (archaea)
1. rxn41427_c, EC 2.8.1.m
   3 H+ + H2S + L-Aspartate4-semialdehyde + 2 Reduced-ferredoxins ⇌ H2O + Homocysteine + 2 Oxidized-ferredoxins  (cytosol)

9-decynoate biosynthesis
1. acyl-[acyl-carrier-protein] synthetase  (n-C10:0), EC 6.2.1.20
   Decanoate + ATP + ACP ⇌ PPi + AMP + H+ + Decanoyl-ACP  (cytosol)

4-aminophenol degradation
1. benzene-1,4-diol synthase, EC 3.5.4.-
   H2O + H+ + p-Aminophenol ⇌ NH3 + Quinol  (cytosol)

Carbon fixation pathways in prokaryotes
1. rxn40099_c
   CoA + CO + 5-Methyltetrahydrofolate → Acetyl-CoA + H+ + Tetrahydrofolate  (cytosol)

mevalonate pathway II (archaea)
1. phosphomevalonate decarboxylase
   5-phosphomevalonate + H+ → Isopentenyl phosphate + H2O + CO2  (cytosol)

nitrate reduction I (denitrification)
1. Trans-Rxn0-239.Cp
   Nitrite [extracellular] + Nitrate [extracellular] ⇌ Nitrite [cytosol] + Nitrate [cytosol]

enterobacterial common antigen biosynthesis
1. Udp-N-Acetyl-D-Glucosamine:Undecaprenyl-Phosphate N-Acetyl-D-Glucosamine Phosphotransferase, EC 2.7.8.33
   UDP-N-acetylglucosamine + Undecaprenylphosphate ⇌ UMP + Undecaprenyl diphospho N-acetyl-glucosamine  (cytosol)

Monoterpenoid biosynthesis
1. Geranyl-Diphosphate Diphosphate-Lyase [Cyclizing, (-)-Endo-Fenchol-Forming], EC 4.2.3.10
   H2O + Geranyldiphosphate ⇌ Fenchyl alcohol + PPi + H+  (cytosol)

Bisphenol degradation
1. aryl-ester hydrolase, EC 3.1.1.-, 3.1.1.2
   H2O + 4-Hydroxyphenylacetate ⇌ Acetate + Quinol  (cytosol)

nitrite-dependent anaerobic methane oxidation
1. R09996
   2 NO ⇌ O2 + N2  (cytosol)

iron reduction and absorption
1. RXN-9458.ce
   2 Fe2+ [extracellular] ⇌ 2 Fe2+ [cytosol]